SRR9274611.asm1 (Gibbons-Lab/2021_microbiome_course_data): Murein Biosynthesis
Organism: an organism or community that the file does not name
11 reactions and 8 genes.
The model file names no subsystems; reactions are grouped by the subsystem or pathway that their identifiers have in BiGG, VMH, KEGG or MetaCyc, so a group may be only a fragment of its pathway.

1. Murein D,D-carboxypeptidase (murein5p3p) (periplasm), EC 3.4.16.4
   H2O + Two linked disacharide pentapeptide and tripeptide murein units (uncrosslinked, middle of chain) → D-Alanine + Two linked disacharide tetrapeptide and tripeptide murein units (uncrosslinked, middle of chain)  (periplasm)
   Genes: k141_58_51
   MetaNetX MNXR143209

2. Murein polymerizing transglycosylase
   2 Undecaprenyl-diphospho-N-acetylmuramoyl-(N-acetylglucosamine)-L-ala-D-glu-meso-2,6-diaminopimeloyl-D-ala-D-ala [cytosol] → 2 H+ [cytosol] + Two linked disacharide pentapeptide murein units (uncrosslinked, middle of chain) [periplasm] + 2 Undecaprenyl diphosphate [cytosol]
   Genes: k141_101_209 or k141_18_265 or k141_202_68 or k141_25_138 or (k141_101_209 and k141_18_265) or (k141_18_265 and k141_202_68) or (k141_18_265 and k141_25_138)
   MetaNetX MNXR143249

3. Murein crosslinking transpeptidase 1A:(A2pm->D-ala) (periplasm)
   Two linked disacharide pentapeptide murein units (uncrosslinked, middle of chain) → D-Alanine + Two disacharide linked murein units, pentapeptide crosslinked tetrapeptide (A2pm->D-ala) (middle of chain)  (periplasm)
   Genes: k141_101_209 or k141_18_260 or k141_202_68 or k141_323_9 or (k141_101_209 and k141_323_9) or (k141_202_68 and k141_323_9)
   MetaNetX MNXR101426

4. Murein D,D-carboxypeptidase (murein5px4p) (periplasm), EC 3.4.16.4
   H2O + Two disacharide linked murein units, pentapeptide crosslinked tetrapeptide (A2pm->D-ala) (middle of chain) → D-Alanine + Two disacharide linked murein units, tetrapeptide corsslinked tetrapeptide (A2pm->D-ala) (middle of chain)  (periplasm)
   Genes: k141_58_51
   MetaNetX MNXR143206

5. Murein crosslinking transpeptidase 1B:(A2pm->A2pm) (periplasm)
   Two linked disacharide pentapeptide murein units (uncrosslinked, middle of chain) → D-Alanyl-D-alanine + Two disacharide linked murein units, pentapeptide corsslinked tripeptide (A2pm->A2pm) (middle of chain)  (periplasm)
   Genes: k141_101_209 or k141_202_68 or k141_323_9
   MetaNetX MNXR143204

6. Murein L,D-carboxypeptidase (murein5px3p) (periplasm), EC 3.4.17.13
   H2O + Two disacharide linked murein units, pentapeptide corsslinked tripeptide (A2pm->A2pm) (middle of chain) → D-Alanyl-D-alanine + Two disacharide linked murein units, tripeptide crosslinked tripeptide (A2pm->A2pm) (middle of chain)  (periplasm)
   MetaNetX MNXR143241

7. Murein D,D-carboxypeptidase (murein5p5p) (periplasm), EC 3.4.16.4
   H2O + Two linked disacharide pentapeptide murein units (uncrosslinked, middle of chain) → D-Alanine + Two linked disacharide pentapeptide and tetrapeptide murein units (uncrosslinked, middle of chain)  (periplasm)
   Genes: k141_58_51
   MetaNetX MNXR101431

8. Murein D,D-carboxypeptidase (murein5p4p) (periplasm), EC 3.4.16.4
   H2O + Two linked disacharide pentapeptide and tetrapeptide murein units (uncrosslinked, middle of chain) → D-Alanine + Two linked disacharide tetrapeptide murein units (uncrosslinked, middle of chain)  (periplasm)
   Genes: k141_58_51
   MetaNetX MNXR143208

9. Murein polymerizing transglycosylase 2 (three linked units)
   Two linked disacharide pentapeptide murein units (uncrosslinked, middle of chain) [periplasm] + Undecaprenyl-diphospho-N-acetylmuramoyl-(N-acetylglucosamine)-L-ala-D-glu-meso-2,6-diaminopimeloyl-D-ala-D-ala [cytosol] → H+ [cytosol] + Three linked disacharide pentapeptide murein units (uncrosslinked, middle of chain) [periplasm] + Undecaprenyl diphosphate [cytosol]
   Genes: k141_101_209 or k141_175_105 or k141_18_265 or k141_202_68 or k141_25_138 or (k141_101_209 and k141_18_265) or (k141_18_265 and k141_202_68) or (k141_18_265 and k141_25_138)
   MetaNetX MNXR143250

10. Murein crosslinking transpeptidase 1A:(A2pm->D-ala) (periplasm)
   Three linked disacharide pentapeptide murein units (uncrosslinked, middle of chain) → 2 D-Alanine + Three disacharide linked murein units (pentapeptide crosslinked tetrapeptide (A2pm->D-ala) tetrapeptide corsslinked tetrapeptide (A2pm->D-ala)) (middle of chain)  (periplasm)
   Genes: k141_101_209 or k141_18_260 or k141_202_68 or k141_323_9 or (k141_101_209 and k141_323_9) or (k141_202_68 and k141_323_9)
   MetaNetX MNXR143205

11. Murein D,D-carboxypeptidase (murein5px4px4p) (periplasm), EC 3.4.16.4
   H2O + Three disacharide linked murein units (pentapeptide crosslinked tetrapeptide (A2pm->D-ala) tetrapeptide corsslinked tetrapeptide (A2pm->D-ala)) (middle of chain) → D-Alanine + Three disacharide linked murein units (tetrapeptide crosslinked tetrapeptide (A2pm->D-ala) & tetrapeptide corsslinked tetrapeptide (A2pm->D-ala)) (middle of chain)  (periplasm)
   Genes: k141_58_51
   MetaNetX MNXR143207

Genes: k141_101_209, k141_18_260, k141_202_68, k141_323_9, k141_58_51, k141_18_265, k141_25_138, k141_175_105